Lactobacillus acetotolerans strain UBA4875 (Tjmoutinho/Lactobacillus): Terpenoid backbone biosynthesis
Organism: Lactobacillus acetotolerans
7 reactions and 6 genes.
The model file names no subsystems; reactions are grouped by the subsystem or pathway that their identifiers have in BiGG, VMH, KEGG or MetaCyc, so a group may be only a fragment of its pathway.

- ATP + Mevalonic acid <=> ADP + H+ + 5-phosphomevalonate in the cytosol. ATP:(R)-mevalonate 5-phosphotransferase (EC 2.7.1.36), encoded by 1600_._17_._peg_._1266.
- ATP + H+ + 5-phosphomevalonate <=> ADP + 5-diphosphomevalonate in the cytosol. ATP:(R)-5-phosphomevalonate phosphotransferase (EC 2.7.4.2), encoded by 1600_._17_._peg_._1264.
- ATP + 5-diphosphomevalonate => ADP + Phosphate + CO2 + Isopentenyldiphosphate in the cytosol. ATP:(R)-5-diphosphomevalonate carboxy-lyase (adding ATP; isopentenyl-diphosphate-forming) (EC 4.1.1.33), encoded by 1600_._17_._peg_._1265.
- Isopentenyldiphosphate <=> DMAPP in the cytosol. Isopentenyl-diphosphate delta3-delta2-isomerase (EC 5.3.3.2), encoded by 1600_._17_._peg_._1263.
- Isopentenyldiphosphate + DMAPP <=> PPi + H+ + Geranyldiphosphate in the cytosol. Dimethylallyl-diphosphate:isopentenyl-diphosphate (EC 2.5.1.1), encoded by 1600_._17_._peg_._760.
- Isopentenyldiphosphate + Geranyldiphosphate <=> PPi + H+ + Farnesyldiphosphate in the cytosol. Geranyl-diphosphate:isopentenyl-diphosphate geranyltrans-transferase (EC 2.5.1.10), encoded by 1600_._17_._peg_._760 or 1600_._17_._peg_._760.
- 8 Isopentenyldiphosphate + Farnesyldiphosphate <=> 8 PPi + 8 H+ + Bactoprenyl diphosphate in the cytosol. Undecaprenyl diphosphate synthase (EC 2.5.1.31), encoded by 1600_._17_._peg_._458.